EMBL GEMs Mameliella alba CGMCC 1 7290: Lipids
Organism: Mameliella alba CGMCC 1 7290
6 reactions and 5 genes.
The model file names no subsystems; reactions are grouped by the subsystem or pathway that their identifiers have in BiGG, VMH, KEGG or MetaCyc, so a group may be only a fragment of its pathway.

1. Acetyl CoA C acyltransferase  decanoyl CoA, EC 2.3.1.16
   Acetyl-CoA + Decanoyl CoA ⇌ 3-Oxododecanoyl-CoA + CoA  (cytosol)

2. Acetyl CoA C acyltransferase  dodecanoyl CoA
   Acetyl-CoA + Dodecanoyl CoA n C120CoA ⇌ 3-Oxotetradecanoyl-CoA + CoA  (cytosol)

3. Acyl CoA dehydrogenase  2 methylbutnoyl CoA, EC 1.3.99.2
   O2 + 2 2-Methylbutanoyl-CoA → 2 H2O + 2 Trans-2-Methylbut-2-enoyl-CoA  (cytosol)
   Genes: WP_074622370.1

4. Acyl CoA dehydrogenase  decanoyl CoA, EC 1.1.1, 1.3.99.3
   NAD+ + Decanoyl CoA ⇌ Trans-Dec-2-enoyl-CoA + H+ + NADH  (cytosol)
   Genes: WP_074620417.1 or WP_074623524.1

5. Acyl CoA dehydrogenase  dodecanoyl CoA
   NAD+ + Dodecanoyl CoA n C120CoA ⇌ H+ + NADH + Trans Dodec 2 enoyl CoA  (cytosol)
   Genes: WP_074620417.1 or WP_074623524.1

6. B-ketoacyl synthetase (n-C14:0), EC 2.3.1.41
   Acetyl-CoA + 17 H+ + 6 Malonyl-CoA + 12 NADPH → 6 CO2 + 7 CoA + 5 H2O + 12 NADP+ + Tetradecanoate (n-C14:0)  (cytosol)
   Genes: WP_043139241.1 and WP_043145187.1

Genes: WP_074622370.1, WP_074620417.1, WP_074623524.1, WP_043139241.1, WP_043145187.1